Glycolysis / Gluconeogenesis in Lactobacillus johnsonii
Subsystem of Lactobacillus_johnsonii_MAG_01__testmultiplegenomes_RAST_fbamodel_SEED_model (TheMEMOLab/SalmonMicrobialGenomeAtlas_SMGA), a genome-scale metabolic model of Lactobacillus johnsonii. It holds 10 reactions and 10 genes.
The model file names no subsystems; reactions are grouped by the subsystem or pathway that their identifiers have in BiGG, VMH, KEGG or MetaCyc, so a group may be only a fragment of its pathway.

1. D-Glyceraldehyde-3-phosphate:NAD+ oxidoreductase(phosphorylating) (rxn00781_c0), EC 1.2.1.12, 1.2.1.59
   NAD + Phosphate + Glyceraldehyde3-phosphate <=> NADH + H+ + 1,3-Bisphospho-D-glycerate  (cytosol_0)
   Genes: Lactobacillus_johnsonii_MAG_01__testmultiplegenomes.RAST.CDS.568

2. ATP:3-phospho-D-glycerate 1-phosphotransferase (rxn01100_c0), EC 2.7.2.3
   ATP + 3-Phosphoglycerate <=> ADP + 1,3-Bisphospho-D-glycerate  (cytosol_0)
   Genes: Lactobacillus_johnsonii_MAG_01__testmultiplegenomes.RAST.CDS.569

3. beta-D-Glucose 6-phosphate ketol-isomerase (rxn02380_c0), EC 5.3.1.9
   beta-D-Glucose 6-phosphate <=> D-fructose-6-phosphate  (cytosol_0)
   Genes: Lactobacillus_johnsonii_MAG_01__testmultiplegenomes.RAST.CDS.620

4. (S)-Lactate:NAD+ oxidoreductase (rxn00499_c0), EC 1.1.1.27
   NAD + L-Lactate <=> NADH + Pyruvate + H+  (cytosol_0)
   Genes: Lactobacillus_johnsonii_MAG_01__testmultiplegenomes.RAST.CDS.753 or Lactobacillus_johnsonii_MAG_01__testmultiplegenomes.RAST.CDS.783

5. D glyceraldehyde 3 phosphate aldose ketose isomerase (rxn00747_c0), EC 5.3.1.1
   Glyceraldehyde3-phosphate <=> Glycerone-phosphate  (cytosol_0)
   Genes: Lactobacillus_johnsonii_MAG_01__testmultiplegenomes.RAST.CDS.570

6. 2-Phospho-D-glycerate 2,3-phosphomutase (rxn01106_c0), EC 5.4.2.1, 5.4.2.11, 5.4.2.12
   2-Phospho-D-glycerate <=> 3-Phosphoglycerate  (cytosol_0)
   Genes: Lactobacillus_johnsonii_MAG_01__testmultiplegenomes.RAST.CDS.854

7. Ethanol:NAD+ oxidoreductase (rxn00543_c0), EC 1.1.1.1, 1.1.1.71
   NAD + Ethanol <=> NADH + H+ + Acetaldehyde  (cytosol_0)
   Genes: Lactobacillus_johnsonii_MAG_01__testmultiplegenomes.RAST.CDS.774

8. 2 phospho D glycerate hydro lyase phosphoenolpyruvate forming (rxn00459_c0), EC 4.2.1.11
   2-Phospho-D-glycerate <=> H2O + Phosphoenolpyruvate  (cytosol_0)
   Genes: Lactobacillus_johnsonii_MAG_01__testmultiplegenomes.RAST.CDS.571

9. ATP pyruvate 2 O phosphotransferase (rxn00148_c0), EC 2.7.1.40
   H+ + ADP + Phosphoenolpyruvate => ATP + Pyruvate  (cytosol_0)
   Genes: unknown gene

10. D glucose 1 epimerase (rxn01171_c0), EC 5.1.3.3
   D-Glucose <=> beta-D-Glucose  (cytosol_0)
   Genes: Lactobacillus_johnsonii_MAG_01__testmultiplegenomes.RAST.CDS.557